# De Novo Triacylglycerol Biosynthesis TG(i-20:0/i-24:0/i-24:0) (SMP0111275, PW112318)

Organism: Bos taurus
Category: Metabolic

## Description
A triglyceride (TG, triacylglycerol, TAG, or triacylglyceride) is an ester derived from glycerol and three fatty acids. Triglycerides are the main constituents of body fat in humans and other animals, as well as vegetable fat. They are also present in the blood to enable the bidirectional transference of adipose fat and blood glucose from the liver, and are a major component of human skin oils (Wikipedia). De novo biosynthesis of triglycerides is also known as the phosphatidic acid pathway, and it is mainly associated with the liver and adipose tissue. All membrane-localized enzymes are coloured dark green in the image. First, dihydroxyacetone phosphate (or glycerone phosphate) from glycolysis is used by the cytosolic enzyme glycerol-3-phosphate dehydrogenase [NAD(+)] to synthesize sn-glycerol 3-phosphate. Second, the mitochondrial outer membrane enzyme glycerol-3-phosphate acyltransferase esterifies an acyl-group to the sn-1 position of sn-glycerol 3-phosphate to form 1-acyl-sn-glycerol 3-phosphate (lysophosphatidic acid or LPA). The next three steps are localized to the endoplasmic reticulum membrane. The enzyme 1-acyl-sn-glycerol-3-phosphate acyltransferase converts LPA into phosphatidic acid (1,2-diacyl-sn-glycerol 3-phosphate) by esterifying an acyl-group to the sn-2 position of the glycerol backbone. Next, magnesium-dependent phosphatidate phosphatase catalyzes the conversion of phosphatidic acid into diacylglycerol. Last, the enzyme diacylglycerol O-acyltransferase synthesizes triacylglycerol from diacylglycerol and a fatty acyl-CoA.

## Reactions and transport
1. NADH + Dihydroxyacetone phosphate + Hydrogen Ion => NAD + Glycerol 3-phosphate; enzyme: Glycerol-3-phosphate dehydrogenase [NAD(+)], cytoplasmic (GPD1)
2. Isoeicosanoyl-CoA + Glycerol 3-phosphate => Coenzyme A + LPA(i-20:0/0:0); enzyme: Dihydroxyacetone phosphate acyltransferase (GNPAT)
3. Transport: LPA(i-20:0/0:0) [Mitochondrial Outer Membrane] => LPA(i-20:0/0:0) [Endoplasmic Reticulum Membrane]
4. Isotetracosanoyl-CoA + LPA(i-20:0/0:0) => Coenzyme A + PA(i-20:0/i-24:0); enzyme: 1-acyl-sn-glycerol-3-phosphate acyltransferase alpha (AGPAT1)
5. PA(i-20:0/i-24:0) + Water => DG(i-20:0/i-24:0/0:0) + Phosphate; enzyme: Lipin 1 (LPIN1)
6. Isotetracosanoyl-CoA + DG(i-20:0/i-24:0/0:0) => Coenzyme A + TG(i-20:0/i-24:0/i-24:0); enzyme: Diacylglycerol O-acyltransferase 1 (DGAT1)

## Linked pathways
Glycolysis via Dihydroxyacetone phosphate

## Proteins
Glycerol-3-phosphate dehydrogenase [NAD(+)], cytoplasmic (GPD1, Q5EA88); Dihydroxyacetone phosphate acyltransferase (GNPAT, A4IF87); Lipin 1 (LPIN1, E1BPE8); Diacylglycerol O-acyltransferase 1 (DGAT1, Q8MK44); 1-acyl-sn-glycerol-3-phosphate acyltransferase alpha (AGPAT1, Q95JH2)

## Metabolites
Coenzyme A; DG(i-20:0/i-24:0/0:0); Dihydroxyacetone phosphate; Glycerol 3-phosphate; Hydrogen Ion; Isoeicosanoyl-CoA; Isotetracosanoyl-CoA; LPA(i-20:0/0:0); NAD; NADH; PA(i-20:0/i-24:0); Phosphate; TG(i-20:0/i-24:0/i-24:0); Water